Cardiolipin Biosynthesis CL(18:1(11Z)/18:3(9Z,12Z,15Z)/20:0/20:4(5Z,8Z,11Z,14Z)) (SMP0085178, PW086196)

Organism: Caenorhabditis elegans
Category: Metabolic

Summary:
Cardiolipin (CL) is an important component of the inner mitochondrial membrane where it constitutes about 20% of the total lipid composition. It is essential for the optimal function of numerous enzymes that are involved in mitochondrial energy metabolism (Wikipedia). Cardiolipin biosynthesis occurs mainly in the mitochondria, but there also exists an alternative synthesis route for CDP-diacylglycerol that takes place in the endoplasmic reticulum. This second route may supplement this pathway. All membrane-localized enzymes are coloured dark green in the image. First, dihydroxyacetone phosphate (or glycerone phosphate) from glycolysis is used by the cytosolic enzyme glycerol-3-phosphate dehydrogenase [NAD(+)] to synthesize sn-glycerol 3-phosphate. Second, the mitochondrial outer membrane enzyme glycerol-3-phosphate acyltransferase esterifies an acyl-group to the sn-1 position of sn-glycerol 3-phosphate to form 1-acyl-sn-glycerol 3-phosphate (lysophosphatidic acid or LPA). Third, the enzyme 1-acyl-sn-glycerol-3-phosphate acyltransferase converts LPA into phosphatidic acid (PA or 1,2-diacyl-sn-glycerol 3-phosphate) by esterifying an acyl-group to the sn-2 position of the glycerol backbone. PA is then transferred to the inner mitochondrial membrane to continue cardiolipin synthesis. Fourth, magnesium-dependent phosphatidate cytidylyltransferase catalyzes the conversion of PA into CDP-diacylglycerol. Fifth, CDP-diacylglycerol--glycerol-3-phosphate 3-phosphatidyltransferase synthesizes phosphatidylglycerophosphate (PGP). Sixth, phosphatidylglycerophosphatase and protein-tyrosine phosphatase dephosphorylates PGP to form phosphatidylglycerol (PG). Last, cardiolipin synthase catalyzes the synthesis of cardiolipin by transferring a phosphatidyl group from a second CDP-diacylglycerol to PG.

Reactions:
1. NADH + Dihydroxyacetone phosphate + Hydrogen Ion => NAD + Glycerol 3-phosphate; enzyme: Glycerol-3-phosphate dehydrogenase [NAD(+)], cytoplasmic (gpdh-2)
2. Glycerol 3-phosphate + cis-Vaccenoyl-CoA => Coenzyme A + LPA(18:1(11Z)/0:0); enzyme: Probable glycerol-3-phosphate acyltransferase, mitochondrial (acl-6)
3. alpha-Linolenoyl-CoA + LPA(18:1(11Z)/0:0) => Coenzyme A + PA(18:1(11Z)/18:3(9Z,12Z,15Z)); enzyme: Putative 1-acyl-sn-glycerol-3-phosphate acyltransferase acl-1 (acl-1)
4. Transport: PA(18:1(11Z)/18:3(9Z,12Z,15Z)) [Mitochondrial Outer Membrane] => PA(18:1(11Z)/18:3(9Z,12Z,15Z)) [Mitochondrial Inner Membrane]
5. Cytidine triphosphate + PA(18:1(11Z)/18:3(9Z,12Z,15Z)) => CDP-DG(18:1(11Z)/18:3(9Z,12Z,15Z)) + Pyrophosphate; enzyme: Phosphatidate cytidylyltransferase (cdgs-1); EC 2.7.7.41
6. CDP-DG(18:1(11Z)/18:3(9Z,12Z,15Z)) + Glycerol 3-phosphate => Cytidine monophosphate + PGP(18:1(11Z)/18:3(9Z,12Z,15Z)); enzyme: CDP-diacylglycerol--glycerol-3-phosphate 3-phosphatidyltransferase (pgs-1); EC 2.7.8.5
7. Water + PGP(18:1(11Z)/18:3(9Z,12Z,15Z)) => PG(18:1(11Z)/18:3(9Z,12Z,15Z)) + Phosphate; enzyme: Uncharacterized protein (F13D11.3)
8. PG(18:1(11Z)/18:3(9Z,12Z,15Z)) + CDP-DG(20:0/20:4(5Z,8Z,11Z,14Z)) => CL(18:1(11Z)/18:3(9Z,12Z,15Z)/20:0/20:4(5Z,8Z,11Z,14Z)) + Cytidine monophosphate; enzyme: Probable cardiolipin synthase (CMP-forming) (crls-1)

Linked pathways:
Glycolysis via Dihydroxyacetone phosphate

Proteins:
Probable glycerol-3-phosphate dehydrogenase 2 (gpdh-2, P34517); Probable cardiolipin synthase (CMP-forming) (crls-1, O01916); Uncharacterized protein (F13D11.3, Q19388); CDP-diacylglycerol--glycerol-3-phosphate 3-phosphatidyltransferase (pgs-1, Q9BL79); Phosphatidate cytidylyltransferase (cdgs-1, P53439); Putative 1-acyl-sn-glycerol-3-phosphate acyltransferase acl-1 (acl-1, Q93841); Probable glycerol-3-phosphate acyltransferase, mitochondrial (acl-6, Q22949)

Metabolites:
CDP-DG(18:1(11Z)/18:3(9Z,12Z,15Z)); CDP-DG(20:0/20:4(5Z,8Z,11Z,14Z)); CL(18:1(11Z)/18:3(9Z,12Z,15Z)/20:0/20:4(5Z,8Z,11Z,14Z)); Coenzyme A; Cytidine monophosphate; Cytidine triphosphate; Dihydroxyacetone phosphate; Glycerol 3-phosphate; Hydrogen Ion; LPA(18:1(11Z)/0:0); NAD; NADH; PA(18:1(11Z)/18:3(9Z,12Z,15Z)); PG(18:1(11Z)/18:3(9Z,12Z,15Z)); PGP(18:1(11Z)/18:3(9Z,12Z,15Z)); Phosphate; Pyrophosphate; Water; alpha-Linolenoyl-CoA; cis-Vaccenoyl-CoA